A KEGG organism pathway
Organism: Corynebacterium diphtheriae C7 (beta) (Prokaryotes > Bacteria > Actinomycetota > Corynebacterium)
The steps and any description are KEGG's general ones. This genome's genes are matched to them by orthology.

Interactions and regulation (reference wiring, genes placed by orthology)
* Key: -> activation, -| inhibition, => induced expression, =| repressed expression, --- binding, -+- dissociation, ..> indirect effect, -/- lost interaction, ... state change.
* beta-Lactam antibiotics -| pbp2C
* beta-Lactam antibiotics -> dppC group (dppC, dppD, CDC7B_0871 [oppA], CDC7B_0872 [oppB]) (indirect effect)
* dppC group -> CDC7B_2150 [nagZ] (indirect effect)

Genes
* CDC7B_2150: putative secreted glycosyl hydrolase [K01207; EC 3.2.1.52]
* CDC7B_0871: putative peptide transport system secreted protein [K15580]
* CDC7B_0872: putative peptide transport system membrane protein [K15581]
* dppC (CDC7B_0873): putative peptide transport system membrane protein [K15582]
* dppD (CDC7B_0874): putative peptide ABC transport system ATP-binding protein [K10823, K15583]
* pbp2C (CDC7B_1601): putative penicillin-binding protein 2 [K03587; EC 3.4.16.4]

The pathway described above: beta-Lactam resistance - Corynebacterium diphtheriae C7 (beta)
KEGG pathway cds01501
Class: Human Diseases > Drug resistance: antimicrobial

The beta-lactam antibiotics are the most widely used group of antibiotics, which exert their effect by interfering with the structural crosslinking of peptidoglycans in bacterial cell walls. Over the past decades, a rapid increase in the number of beta-lactam-resistant clinical isolates is observed. Bacterial resistance to beta-lactam antibiotics can be achieved by any of the following strategies: producing inactivating enzymes called beta-lactamases, altering the beta-lactam targets of penicillin-binding proteins (PBPs), reducing transport of beta-lactams into the periplasmic space via changes in porins, and using the mechanisms for exclusion of beta-lactams by way of efflux pumps. Resistance may result from intrinsic properties of organisms, through gene mutations, and through plasmid- and transposon-specified genes.
